SRR9220387.asm1 (Gibbons-Lab/2021_microbiome_course_data): PHAs Metabolism
Organism: an organism or community that the file does not name
96 reactions and 4 genes.
The model file names no subsystems; reactions are grouped by the subsystem or pathway that their identifiers have in BiGG, VMH, KEGG or MetaCyc, so a group may be only a fragment of its pathway.

- (R)-3-Hydroxyoctanoyl-[acyl-carrier protein] + CoA <=> Acyl carrier protein + (R)-Hydroxyoctanoyl-CoA in the cytosol. 3 Hydroxyacyl ACPCoA Transacylase, no gene assigned. MetaNetX MNXR94875.
- (R)-Hydroxyoctanoyl-CoA <=> H2O + Trans-Oct-2-enoyl-CoA in the cytosol. 3 hydroxyacyl Coa dehydratase   3R  3 hydroxyoctanoyl CoA, encoded by k141_1_19.
- (R)-Hydroxyoctanoyl-CoA + H2O => 3 hydroxyoctanoic acid + CoA + H+ in the cytosol. R hydroxy acyl CoA thioesterase  C80, encoded by k141_97_64.
- 3 hydroxyoctanoic acid + ATP + CoA => (R)-Hydroxyoctanoyl-CoA + AMP + Diphosphate in the cytosol. R 3 Hydroxyacid Acyl CoA Synthetase  C80, encoded by k141_4_96.
- 3-Oxooctanoyl-CoA + H+ + NADPH <=> (R)-Hydroxyoctanoyl-CoA + NADP+ in the cytosol. 3R  3 Hydroxyacyl CoANADP oxidoreductase (EC 1.1.1.36), encoded by k141_16_60. MetaNetX MNXR104024.
- ATP + (R)-3-Hydroxybutanoate + CoA => (R)-3-Hydroxybutyryl-CoA + AMP + Diphosphate in the cytosol. R 3 Hydroxyacid Acyl CoA Synthetase  C40, encoded by k141_4_96.
- 3 Hydroxy 4 acetylthiobutanyl CoA + H2O => 3 Hydroxy 4 acetylthiobutanoic acid + CoA + H+ in the cytosol. 3 Hydroxy 4 Acetylthiobutanoyl CoA Hydrolase, encoded by k141_97_64.
- 3-Oxodecanoyl-CoA + H+ + NADPH <=> (R)-Hydroxydecanoyl-CoA + NADP+ in the cytosol. 3R  3 Hydroxyacyl CoANADP oxidoreductase (EC 1.1.1.36), encoded by k141_16_60. MetaNetX MNXR104020.
- (R)-Hydroxydecanoyl-CoA <=> Trans-Dec-2-enoyl-CoA + H2O in the cytosol. 3 hydroxyacyl Coa dehydratase   3R  3 hydroxydecanoyl CoA, encoded by k141_1_19.
- (R)-Hydroxydecanoyl-CoA + H2O => 3 hydroxydecanoic acid + CoA + H+ in the cytosol. R hydroxy acyl CoA thioesterase  C100, encoded by k141_97_64.
- 3 hydroxydecanoic acid + ATP + CoA => (R)-Hydroxydecanoyl-CoA + AMP + Diphosphate in the cytosol. R 3 Hydroxyacid Acyl CoA Synthetase  C100, encoded by k141_4_96.
- 3 oxo 4Z decenoyl CoA + H+ + NADPH <=> 3 Hydroxy 4Z decenoyl CoA + NADP+ in the cytosol. 3R  3 Hydroxyacyl CoANADP oxidoreductase, encoded by k141_16_60.
- 3 Hydroxy 4Z decenoyl CoA <=> 2 trans 4 cis decadienoyl CoA + H2O in the cytosol. 3 hydroxyacyl Coa dehydratase   R  3 hydroxy  4Z  decenyl CoA, encoded by k141_1_19.
- 3 Hydroxy 4Z decenoyl CoA + H2O => 3 Hydroxy 4Z decenic acid + CoA + H+ in the cytosol. R hydroxy phenyl acyl CoA thioesterase  C101, encoded by k141_97_64.
- 3 Hydroxy 4Z decenic acid + ATP + CoA => 3 Hydroxy 4Z decenoyl CoA + AMP + Diphosphate in the cytosol. R 3 Hydroxyacid Acyl CoA Synthetase  C101, encoded by k141_4_96.
- 3-Oxododecanoyl-CoA + H+ + NADPH <=> (R)-3-Hydroxydodecanoyl-CoA + NADP+ in the cytosol. R  Hydroxyacyl CoANADP oxidoreductase, encoded by k141_16_60. Rhea 45848, 45849; MetaNetX MNXR104021.
- (R)-3-Hydroxydodecanoyl-CoA <=> Trans-Dodec-2-enoyl-CoA + H2O in the cytosol. 3 hydroxyacyl Coa dehydratase   3R  3 hydroxydodecanoyl CoA, encoded by k141_1_19.
- (R)-3-Hydroxydodecanoyl-CoA + H2O => 3 Hydroxydodecanoic acid + CoA + H+ in the cytosol. R hydroxy acyl CoA thioesterase  C120, encoded by k141_97_64.
- 3 Hydroxydodecanoic acid + ATP + CoA => (R)-3-Hydroxydodecanoyl-CoA + AMP + Diphosphate in the cytosol. R 3 Hydroxyacid Acyl CoA Synthetase  C120, encoded by k141_4_96.
- 3 oxo 5Z dodedecenyl CoA + H+ + NADPH <=> (R)-Hydroxydodecanoyl-5-en-CoA + NADP+ in the cytosol. R  Hydroxyacyl CoANADP oxidoreductase, encoded by k141_16_60.
- (R)-Hydroxydodecanoyl-5-en-CoA <=> Trans cis dodedeca 2 5 dienoyl CoA + H2O in the cytosol. 3 hydroxyacyl Coa dehydratase   3R  3 hydroxy  5Z  dodedecenyl CoA, encoded by k141_1_19.
- (R)-Hydroxydodecanoyl-5-en-CoA + H2O => 3 Hydroxydodecanoic 5 en acid + CoA + H+ in the cytosol. R hydroxy acyl CoA thioesterase  C121, encoded by k141_97_64.
- 3 Hydroxydodecanoic 5 en acid + ATP + CoA => (R)-Hydroxydodecanoyl-5-en-CoA + AMP + Diphosphate in the cytosol. R 3 Hydroxyacid Acyl CoA Synthetase  C121, encoded by k141_4_96.
- 3 oxo 6Z dodedecenyl CoA + H+ + NADPH <=> 3 hydroxy 6Z dodedecenyl CoA + NADP+ in the cytosol. R  Hydroxyacyl CoANADP oxidoreductase, encoded by k141_16_60.
- 3 hydroxy 6Z dodedecenyl CoA <=> Trans cis dodedec 2 6 dienoyl CoA + H2O in the cytosol. 3 hydroxyacyl Coa dehydratase   R  3 hydroxy  6Z  dodedecenyl CoA, encoded by k141_1_19.
- 3 hydroxy 6Z dodedecenyl CoA + H2O => 3 Hydroxydodecanoic 6 en acid + CoA + H+ in the cytosol. R hydroxy acyl CoA thioesterase  C121d6, encoded by k141_97_64.
- 3 Hydroxydodecanoic 6 en acid + ATP + CoA => 3 hydroxy 6Z dodedecenyl CoA + AMP + Diphosphate in the cytosol. R 3 Hydroxyacid Acyl CoA Synthetase  C121d6, encoded by k141_4_96.
- 3-Oxotetradecanoyl-CoA + H+ + NADPH <=> (R)-3-hydroxytetradecanoyl-coa + NADP+ in the cytosol. 3R  3 Hydroxyacyl CoANADP oxidoreductase (EC 1.1.1.36), encoded by k141_16_60. MetaNetX MNXR104022.
- (R)-3-hydroxytetradecanoyl-coa <=> H2O + Trans-Tetradec-2-enoyl-CoA in the cytosol. 3 hydroxyacyl Coa dehydratase   3R  3 hydroxytetradecanoyl CoA, encoded by k141_1_19.
- (R)-3-hydroxytetradecanoyl-coa + H2O => 3 Hydroxytetradecanoic acid + CoA + H+ in the cytosol. R hydroxy acyl CoA thioesterase  C140, encoded by k141_97_64.
- 3 Hydroxytetradecanoic acid + ATP + CoA => (R)-3-hydroxytetradecanoyl-coa + AMP + Diphosphate in the cytosol. R 3 Hydroxyacid Acyl CoA Synthetase  C140, encoded by k141_4_96.
- 3 oxo 5Z tetradecenyl CoA + H+ + NADPH <=> 3 hydroxy 5Z tetradecenyl CoA + NADP+ in the cytosol. R  Hydroxyacyl CoANADP oxidoreductase, encoded by k141_16_60.
- 3 hydroxy 5Z tetradecenyl CoA <=> H2O + Trans cis tetradeca 2 5 dienoyl CoA in the cytosol. 3 hydroxyacyl Coa dehydratase   3R  3 hydroxy  5Z  tetradecenyl CoA, encoded by k141_1_19.
- 3 hydroxy 5Z tetradecenyl CoA + H2O => 3 hydroxy 5Z tetradecenic acid + CoA + H+ in the cytosol. R hydroxy acyl CoA thioesterase  C141, encoded by k141_97_64.
- 3 hydroxy 5Z tetradecenic acid + ATP + CoA => 3 hydroxy 5Z tetradecenyl CoA + AMP + Diphosphate in the cytosol. R 3 Hydroxyacid Acyl CoA Synthetase  C141, encoded by k141_4_96.
- 3 oxo 7Z tetradecenyl CoA + H+ + NADPH <=> (R)-3-hydroxy-cis-myristol-7-eoyl-CoA + NADP+ in the cytosol. R  Hydroxyacyl CoANADP oxidoreductase, encoded by k141_16_60.
- (R)-3-hydroxy-cis-myristol-7-eoyl-CoA <=> H2O + Trans cis tetradeca 2 7 dienoyl CoA in the cytosol. 3 hydroxyacyl Coa dehydratase   3R  3 hydroxy  7Z  tetradecenyl CoA, encoded by k141_1_19.
- (R)-3-hydroxy-cis-myristol-7-eoyl-CoA + H2O => 3 hydroxy cis myristol 7 en + CoA + H+ in the cytosol. R hydroxy acyl CoA thioesterase  C141, encoded by k141_97_64.
- 3 hydroxy cis myristol 7 en + ATP + CoA => (R)-3-hydroxy-cis-myristol-7-eoyl-CoA + AMP + Diphosphate in the cytosol. R 3 Hydroxyacid Acyl CoA Synthetase  C141, encoded by k141_4_96.
- 3 oxo 5Z 8Z tetradec dienyl CoA + H+ + NADPH <=> 3 hydroxy 5Z 8Z tetradecedienyl CoA + NADP+ in the cytosol. R  Hydroxyacyl CoANADP oxidoreductase, encoded by k141_16_60.
- 3 hydroxy 5Z 8Z tetradecedienyl CoA <=> H2O + Trans cis cis tetradec 2 5 8 trienoyl CoA in the cytosol. 3 hydroxyacyl Coa dehydratase   3R  3 hydroxy 5Z 8Z  tetradecedienyl CoA, encoded by k141_1_19.
- 3 hydroxy 5Z 8Z tetradecedienyl CoA + H2O => 3 hydroxy 5Z 8Z tetradecedienic acid + CoA + H+ in the cytosol. R hydroxy acyl CoA thioesterase  C142, encoded by k141_97_64.
- 3 hydroxy 5Z 8Z tetradecedienic acid + ATP + CoA => 3 hydroxy 5Z 8Z tetradecedienyl CoA + AMP + Diphosphate in the cytosol. R 3 Hydroxyacid Acyl CoA Synthetase  C142, encoded by k141_4_96.
- 3-Oxohexanoyl-CoA + H+ + NADPH <=> (R)-Hydroxyhexanoyl-CoA + NADP+ in the cytosol. 3R  3 Hydroxyacyl CoANADP oxidoreductase (EC 1.1.1.36), encoded by k141_16_60. MetaNetX MNXR104023.
- (R)-Hydroxyhexanoyl-CoA <=> H2O + Trans-Hex-2-enoyl-CoA in the cytosol. 3 hydroxyacyl Coa dehydratase   3R  3 hydroxyhexanoyl CoA, encoded by k141_1_19.
- (R)-Hydroxyhexanoyl-CoA + H2O => 3 hydroxyhexanoic acid + CoA + H+ in the cytosol. R hydroxy acyl CoA thioesterase  C60, encoded by k141_97_64.
- 3 hydroxyhexanoic acid + ATP + CoA => (R)-Hydroxyhexanoyl-CoA + AMP + Diphosphate in the cytosol. R 3 Hydroxyacid Acyl CoA Synthetase  C60, encoded by k141_4_96.
- 3 oxoheptanoyl CoA + H+ + NADPH <=> 3 Hydroxyheptanoyl CoA + NADP+ in the cytosol. 3R  3 Hydroxyacyl CoANADP oxidoreductase, encoded by k141_16_60.
- 3 Hydroxyheptanoyl CoA <=> H2O + Hep 2 enoyl CoA in the cytosol. 3 hydroxyacyl Coa dehydratase   3R  3 hydroxyheptanoyl CoA, encoded by k141_1_19.
- 3 Hydroxyheptanoyl CoA + H2O => 3 hydroxyheptanoic acid + CoA + H+ in the cytosol. R hydroxy acyl CoA thioesterase  C70, encoded by k141_97_64.
- 3 hydroxyheptanoic acid + ATP + CoA => 3 Hydroxyheptanoyl CoA + AMP + Diphosphate in the cytosol. R 3 Hydroxyacid Acyl CoA Synthetase  C70, encoded by k141_4_96.
- 3 Oxononanoyl CoA + H+ + NADPH <=> 3 Hydroxynonanoyl CoA + NADP+ in the cytosol. 3R  3 Hydroxyacyl CoANADP oxidoreductase, encoded by k141_16_60.
- 3 Hydroxynonanoyl CoA <=> H2O + Nona 2 enoyl CoA in the cytosol. 3 hydroxyacyl Coa dehydratase   3R  3 hydroxynonanoyl CoA, encoded by k141_1_19.
- 3 Hydroxynonanoyl CoA + H2O => 3 hydroxynonanoic acid + CoA + H+ in the cytosol. R hydroxy acyl CoA thioesterase  C90, encoded by k141_97_64.
- 3 hydroxynonanoic acid + ATP + CoA => 3 Hydroxynonanoyl CoA + AMP + Diphosphate in the cytosol. R 3 Hydroxyacid Acyl CoA Synthetase  C90, encoded by k141_4_96.
- 3 Oxophenyldecanoyl CoA + H+ + NADPH <=> 3 Hydroxyphenyldecanoyl CoA + NADP+ in the cytosol. R  Hydroxyacyl CoANADP oxidoreductase, encoded by k141_16_60.
- 3 Hydroxyphenyldecanoyl CoA <=> H2O + Phenyl deca 2 enoyl CoA in the cytosol. 3 hydroxyacyl Coa dehydratase   3R  3 hydroxyphenyldecanoyl CoA, encoded by k141_1_19.
- 3 Hydroxyphenyldecanoyl CoA + H2O => 3 Hydroxy 10 phenyldecanoic acid + CoA + H+ in the cytosol. R hydroxy phenyl acyl CoA thioesterase  Phenyl C100, encoded by k141_97_64.
- 3 Hydroxy 10 phenyldecanoic acid + ATP + CoA => 3 Hydroxyphenyldecanoyl CoA + AMP + Diphosphate in the cytosol. R 3 Hydroxyacid Acyl CoA Synthetase  Phenyl C100, encoded by k141_4_96.
- 3 Oxophenylbutanoyl CoA + H+ + NADPH <=> 3 Hydroxyphenylbutanoyl CoA + NADP+ in the cytosol. R  Hydroxyacyl CoANADP oxidoreductase, encoded by k141_16_60.
- 3 Hydroxyphenylbutanoyl CoA <=> H2O + 4 Phenyl but 2 enoyl CoA in the cytosol. 3 hydroxyacyl Coa dehydratase   3R  3 hydroxyphenylbutanoyl CoA, encoded by k141_1_19.
- 3 Hydroxyphenylbutanoyl CoA + H2O => 3 Hydroxyphenylbutanoic acid + CoA + H+ in the cytosol. R hydroxy phenyl acyl CoA thioesterase  Phenyl C40, encoded by k141_97_64.
- 3 Hydroxyphenylbutanoic acid + ATP + CoA => 3 Hydroxyphenylbutanoyl CoA + AMP + Diphosphate in the cytosol. R 3 Hydroxyacid Acyl CoA Synthetase  Phenyl C40, encoded by k141_4_96.
- 3 Oxophenylpentanoyl CoA + H+ + NADPH <=> 3 Hydroxyphenylpentanoyl CoA + NADP+ in the cytosol. R  Hydroxyacyl CoANADP oxidoreductase, encoded by k141_16_60.
- 3 Hydroxyphenylpentanoyl CoA <=> H2O + Phenyl pent 2 enoyl CoA in the cytosol. 3 hydroxyacyl Coa dehydratase   3R  3 hydroxyphenylpentanoyl CoA, encoded by k141_1_19.
- 3 Hydroxyphenylpentanoyl CoA + H2O => 3 Hydroxy 5 phenylpentanoic acic + CoA + H+ in the cytosol. R hydroxy phenyl acyl CoA thioesterase  Phenyl C50, encoded by k141_97_64.
- 3 Hydroxy 5 phenylpentanoic acic + ATP + CoA => 3 Hydroxyphenylpentanoyl CoA + AMP + Diphosphate in the cytosol. R 3 Hydroxyacid Acyl CoA Synthetase  Phenyl C50, encoded by k141_4_96.
- 3 Oxophenylhexanoyl CoA + H+ + NADPH <=> 3 Hydroxyphenylhexanoyl CoA + NADP+ in the cytosol. R  Hydroxyacyl CoANADP oxidoreductase, encoded by k141_16_60.
- 3 Hydroxyphenylhexanoyl CoA <=> H2O + Phenyl hexa 2 enoyl CoA in the cytosol. 3 hydroxyacyl Coa dehydratase   3R  3 hydroxyphenylhexanoyl CoA, encoded by k141_1_19.
- 3 Hydroxyphenylhexanoyl CoA + H2O => 3 Hydroxy 6 phenylhexanoic acid + CoA + H+ in the cytosol. R hydroxy phenyl acyl CoA thioesterase  Phenyl C60, encoded by k141_97_64.
- 3 Hydroxy 6 phenylhexanoic acid + ATP + CoA => 3 Hydroxyphenylhexanoyl CoA + AMP + Diphosphate in the cytosol. R 3 Hydroxyacid Acyl CoA Synthetase  Phenyl C60, encoded by k141_4_96.
- 3 Oxophenylheptanoyl CoA + H+ + NADPH <=> 3 Hydroxyphenylheptanoyl CoA + NADP+ in the cytosol. R  Hydroxyacyl CoANADP oxidoreductase, encoded by k141_16_60.
- 3 Hydroxyphenylheptanoyl CoA <=> H2O + Phenyl hepta 2 enoyl CoA in the cytosol. 3 hydroxyacyl Coa dehydratase   3R  3 hydroxyphenylheptanoyl CoA, encoded by k141_1_19.
- 3 Hydroxyphenylheptanoyl CoA + H2O => 3 Hydroxy 7 phenylheptanoic acid + CoA + H+ in the cytosol. R hydroxy phenyl acyl CoA thioesterase  Phenyl C70, encoded by k141_97_64.
- 3 Hydroxy 7 phenylheptanoic acid + ATP + CoA => 3 Hydroxyphenylheptanoyl CoA + AMP + Diphosphate in the cytosol. R 3 Hydroxyacid Acyl CoA Synthetase  Phenyl C70, encoded by k141_4_96.
- 3 Oxophenyloctanoyl CoA + H+ + NADPH <=> 3 Hydroxyphenyloctanoyl CoA + NADP+ in the cytosol. R  Hydroxyacyl CoANADP oxidoreductase, encoded by k141_16_60.
- 3 Hydroxyphenyloctanoyl CoA <=> H2O + Phenyl octa 2 enoyl CoA in the cytosol. 3 hydroxyacyl Coa dehydratase   3R  3 hydroxyphenyloctanoyl CoA, encoded by k141_1_19.
- 3 Hydroxyphenyloctanoyl CoA + H2O => 3 Hydroxy 8 phenyloctanoic acid + CoA + H+ in the cytosol. R hydroxy phenyl acyl CoA thioesterase  Phenyl C80, encoded by k141_97_64.
- 3 Hydroxy 8 phenyloctanoic acid + ATP + CoA => 3 Hydroxyphenyloctanoyl CoA + AMP + Diphosphate in the cytosol. R 3 Hydroxyacid Acyl CoA Synthetase  Phenyl C80, encoded by k141_4_96.
- 3 Oxophenylnonanoyl CoA + H+ + NADPH <=> 3 Hydroxyphenylnonanoyl CoA + NADP+ in the cytosol. R  Hydroxyacyl CoANADP oxidoreductase, encoded by k141_16_60.
- 3 Hydroxyphenylnonanoyl CoA <=> H2O + Phenyl nona 2 enoyl CoA in the cytosol. 3 hydroxyacyl Coa dehydratase   3R  3 hydroxyphenylnonanoyl CoA, encoded by k141_1_19.
- 3 Hydroxyphenylnonanoyl CoA + H2O => 3 Hydroxy 9 phenylnonanoic acid + CoA + H+ in the cytosol. R hydroxy phenyl acyl CoA thioesterase  Phenyl C90, encoded by k141_97_64.
- 3 Hydroxy 9 phenylnonanoic acid + ATP + CoA => 3 Hydroxyphenylnonanoyl CoA + AMP + Diphosphate in the cytosol. R 3 Hydroxyacid Acyl CoA Synthetase  Phenyl C90, encoded by k141_4_96.
- 3 Oxo 6 acetylthiohexanoyl CoA + H+ + NADPH <=> 3 Hydroxy 6 acetylthiohexanoyl CoA + NADP+ in the cytosol. R  Hydroxyacyl CoANADP oxidoreductase, encoded by k141_16_60.
- 3 Hydroxy 6 acetylthiohexanoyl CoA <=> 6 acetylthiohex 2 enoyl CoA + H2O in the cytosol. 3 hydroxyacyl Coa dehydratase   3R  3 hydroxy 6 acetylthiohexanoyl CoA, encoded by k141_1_19.
- 3 Hydroxy 6 acetylthiohexanoyl CoA + H2O => 3 Hydroxy 6acetylthiohexanoic acid + CoA + H+ in the cytosol. R hydroxy acetylthio acyl CoA thioesterase  Acetylthio C60, encoded by k141_97_64.
- 3 Hydroxy 6acetylthiohexanoic acid + ATP + CoA => 3 Hydroxy 6 acetylthiohexanoyl CoA + AMP + Diphosphate in the cytosol. R 3 Hydroxyacid Acyl CoA Synthetase  Acetylthio C60, encoded by k141_4_96.
- 3 Hydroxyhexadecanoic acid + ATP + CoA => 3 Hydroxyhexadecanoyl CoA + AMP + Diphosphate in the cytosol. R 3 Hydroxyacid Acyl CoA Synthetase  C160, encoded by k141_4_96.
- 3 Hydroxyhexadecanoyl CoA <=> H2O + Trans-Hexadec-2-enoyl-CoA in the cytosol. 3 hydroxyacyl Coa dehydratase   3R  3 hydroxyhexadecanoyl CoA, encoded by k141_1_19.
- 3 Hydroxyhexadecanoyl CoA + H2O => 3 Hydroxyhexadecanoic acid + CoA + H+ in the cytosol. R hydroxy acyl CoA thioesterase  C160, encoded by k141_97_64.
- 3 Hydroxypentanoic acid + ATP + CoA => 3 Hydroxpypentoyl CoA + AMP + Diphosphate in the cytosol. R 3 Hydroxyacid Acyl CoA Synthetase  C50, encoded by k141_4_96.
- 3 Hydroxpypentoyl CoA <=> H2O + Pent-2-enoyl-CoA in the cytosol. 3 hydroxyacyl Coa dehydratase   3R  3 hydroxypentanoyl CoA, encoded by k141_1_19.
- 3 Hydroxpypentoyl CoA + H2O => 3 Hydroxypentanoic acid + CoA + H+ in the cytosol. R hydroxy acyl CoA thioesterase  C50, encoded by k141_97_64.
- 3 Hydroxy 4 acetylthiobutanoic acid + ATP + CoA => 3 Hydroxy 4 acetylthiobutanyl CoA + AMP + Diphosphate in the cytosol. R 3 Hydroxyacid Acyl CoA Synthetase  Acetylthio C40, encoded by k141_4_96.
- 3 Hydroxy 4 acetylthiobutanyl CoA <=> 4 acetylthiobut 2 enoyl CoA + H2O in the cytosol. 3 hydroxyacyl Coa dehydratase   3R  3 hydroxy 4 acetylthiobutanoyl CoA, encoded by k141_1_19.
- 3 Hydroxy 4 acetylthiobutanyl CoA + H2O => 3 Hydroxy 4 acetylthiobutanoic acid + CoA + H+ in the cytosol. R hydroxy acetylthio acyl CoA thioesterase  Acetylthio C40, encoded by k141_97_64.